Gut microbiome atlas model msp_1156: Sphingolipid metabolism
Organism: Solobacterium moorei (metagenomic species pangenome msp_1156)
4 reactions.
The model file names no subsystems; reactions are grouped by the subsystem or pathway that their identifiers have in BiGG, VMH, KEGG or MetaCyc, so a group may be only a fragment of its pathway.

1. beta-D-Galactosyl-1,4-beta-D-glucosylceramide galactohydrolase, EC 3.2.1.23
   H2O + LacCer => beta D-Galactose + Glucocerebroside  (cytosol)

2. D-Glucosyl-N-acylsphingosine glucohydrolase, EC 3.2.1.45
   H2O + Glucocerebroside => D-Glucose + Ceramide  (cytosol)

3. beta-D-Galactosyl-1,4-beta-D-glucosylceramide galactohydrolase, EC 3.2.1.23
   H2O + LacCer => Galactose + Glucocerebroside  (cytosol)

4. Digalactosylceramide galactohydrolase, EC 3.2.1.22
   H2O + Digalactosylceramide => Galactose + Cerebroside  (cytosol)